Core39765.1 SEED model (ModelSEED/ProjectNotebooks): Fatty Acid Biosynthesis FASII
Organism: Hydrogenovibrio crunogenus
32 reactions and 12 genes.

- NADP + (R)-3-Hydroxydecanoyl-[acyl-carrier protein] ⇌ NADPH + H+ + 3-oxodecanoyl-acp in the cytosol. (3R)-3-Hydroxydecanoyl-[acyl-carrier-protein]:NADP+ oxidoreductase (EC 1.1.1.100), encoded by (peg.1398) or (peg.1893).
- (R)-3-Hydroxydecanoyl-[acyl-carrier protein] ⇌ H2O + (2E)-Decenoyl-[acp] in the cytosol. (3R)-3-Hydroxybutanoyl-[acyl-carrier-protein] hydro-lyase (EC 2.3.1.85), encoded by (peg.1095) or (peg.688).
- NADH + H+ + (2E)-Decenoyl-[acp] → NAD + Decanoyl-ACP in the cytosol. Decanoyl-[acyl-carrier protein]:malonyl-CoA (EC 1.3.1.9), encoded by peg.527.
- H+ + Decanoyl-ACP + Malonyl-acyl-carrierprotein- → CO2 + 3-oxododecanoyl-acp + ACP in the cytosol. Decanoyl-[acyl-carrier protein]:malonyl-[acyl-carrier-protein] (EC 2.3.1.41), encoded by (peg.1396 and peg.1400) or (peg.687).
- NADP + D-3-Hydroxydodecanoyl-[acp] ⇌ NADPH + H+ + 3-oxododecanoyl-acp in the cytosol. (3R)-3-Hydroxydodecanoyl-[acyl-carrier-protein]:NADP+ oxidoreductase (EC 1.1.1.100), encoded by (peg.1398) or (peg.1893).
- CoA + apo-ACP ⇌ Adenosine 3-5-bisphosphate + ACP in the cytosol. CoA:apo-[acyl-carrier-protein] pantetheinephosphotransferase (EC 2.7.8.7), encoded by peg.1852.
- Acetyl-CoA + ACP ⇌ CoA + Acetyl-ACP in the cytosol. acetyl-CoA:[acyl-carrier-protein] S-acetyltransferase (EC 2.3.1.38), encoded by peg.1396 and peg.1400.
- H+ + Malonyl-acyl-carrierprotein- + Acetyl-ACP → CO2 + Acetoacetyl-ACP + ACP in the cytosol. Acyl-[acyl-carrier-protein]:malonyl-[acyl-carrier-protein] (EC 2.3.1.41), encoded by (peg.1396 and peg.1400) or (peg.687).
- NADP + (R)-3-Hydroxybutanoyl-[acyl-carrier protein] ⇌ NADPH + H+ + Acetoacetyl-ACP in the cytosol. (3R)-3-Hydroxybutanoyl-[acyl-carrier protein]:NADP+ oxidoreductase (EC 1.1.1.100), encoded by (peg.1398) or (peg.1893).
- Malonyl-CoA + ACP ⇌ CoA + Malonyl-acyl-carrierprotein- in the cytosol. malonyl-ACP:[acyl-carrier-protein] transferase (EC 2.3.1.0), encoded by peg.1397.
- H+ + Butyryl-ACP + Malonyl-acyl-carrierprotein- → CO2 + 3-Oxohexanoyl-[acp] + ACP in the cytosol. butyryl-[acyl-carrier protein]:malonyl-[acyl-carrier-protein] (EC 2.3.1.41), encoded by (peg.1396 and peg.1400) or (peg.687).
- NADP + D-3-Hydroxyhexanoyl-[acp] ⇌ NADPH + H+ + 3-Oxohexanoyl-[acp] in the cytosol. (3R)-3-Hydroxyhexanoyl-[acyl-carrier-protein]:NADP+ oxidoreductase (EC 1.1.1.100), encoded by (peg.1398) or (peg.1893).
- H+ + Myristoyl-ACP + Malonyl-acyl-carrierprotein- → CO2 + 3-oxohexadecanoyl-acp + ACP in the cytosol. Tetradecanoyl-[acyl-carrier protein]:malonyl-[acyl-carrier-protein] (EC 2.3.1.41), encoded by (peg.1396 and peg.1400) or (peg.687).
- NADP + R-3-hydroxypalmitoyl-acyl-carrierprotein- ⇌ NADPH + H+ + 3-oxohexadecanoyl-acp in the cytosol. (3R)-3-Hydroxypalmitoyl-[acyl-carrier-protein]:NADP+ oxidoreductase (EC 1.1.1.100), encoded by (peg.1398) or (peg.1893).
- H+ + Hexanoyl-ACP + Malonyl-acyl-carrierprotein- → CO2 + 3-oxooctanoyl-acp + ACP in the cytosol. hexanoyl-[acyl-carrier protein]:malonyl-[acyl-carrier-protein] (EC 2.3.1.41), encoded by (peg.1396 and peg.1400) or (peg.687).
- NADP + (R)-3-Hydroxyoctanoyl-[acyl-carrier protein] ⇌ NADPH + H+ + 3-oxooctanoyl-acp in the cytosol. (3R)-3-Hydroxyoctanoyl-[acyl-carrier-protein]:NADP+ oxidoreductase (EC 1.1.1.100), encoded by (peg.1398) or (peg.1893).
- H+ + Dodecanoyl-ACP + Malonyl-acyl-carrierprotein- → CO2 + 3-oxotetradecanoyl-acp + ACP in the cytosol. dodecanoyl-[acyl-carrier-protein]:malonyl-[acyl-carrier-protein] (EC 2.3.1.41), encoded by (peg.1396 and peg.1400) or (peg.687).
- NADP + HMA ⇌ NADPH + H+ + 3-oxotetradecanoyl-acp in the cytosol. (3R)-3-Hydroxytetradecanoyl-[acyl-carrier-protein]:NADP+ (EC 1.1.1.100), encoded by (peg.1398) or (peg.1893).
- H+ + Octanoyl-ACP + Malonyl-acyl-carrierprotein- → CO2 + 3-oxodecanoyl-acp + ACP in the cytosol. Octanoyl-[acyl-carrier protein]:malonyl-[acyl-carrier-protein] (EC 2.3.1.41), encoded by (peg.1396 and peg.1400) or (peg.687).
- D-3-Hydroxyhexanoyl-[acp] ⇌ H2O + (2E)-Hexenoyl-[acp] in the cytosol. (3R)-3-Hydroxybutanoyl-[acyl-carrier-protein] hydro-lyase (EC 2.3.1.85), encoded by (peg.1095) or (peg.688).
- NADH + H+ + (2E)-Hexenoyl-[acp] → NAD + Hexanoyl-ACP in the cytosol. Hexanoyl-[acyl-carrier protein]:malonyl-CoA (EC 1.3.1.9), encoded by peg.527.
- R-3-hydroxypalmitoyl-acyl-carrierprotein- ⇌ H2O + (2E)-Hexadecenoyl-[acp] in the cytosol. (3R)-3-Hydroxypalmitoyl-[acyl-carrier-protein] hydro-lyase (EC 2.3.1.85), encoded by (peg.1095) or (peg.688).
- NADH + H+ + (2E)-Hexadecenoyl-[acp] → NAD + hexadecanoyl-acp in the cytosol. Hexadecanoyl-[acyl-carrier protein]:malonyl-CoA (EC 1.3.1.9), encoded by peg.527.
- (R)-3-Hydroxybutanoyl-[acyl-carrier protein] ⇌ H2O + But-2-enoyl-[acyl-carrier protein] in the cytosol. (3R)-3-Hydroxybutanoyl-[acyl-carrier-protein] hydro-lyase (EC 4.2.1.58), encoded by (peg.1095) or (peg.688).
- NADH + H+ + But-2-enoyl-[acyl-carrier protein] → NAD + Butyryl-ACP in the cytosol. Butyryl-[acyl-carrier protein]:malonyl-CoA (EC 1.3.1.9), encoded by peg.527.
- HMA ⇌ H2O + (2E)-Tetradecenoyl-[acp] in the cytosol. (3R)-3-Hydroxypalmitoyl-[acyl-carrier-protein] hydro-lyase (EC 2.3.1.85), encoded by (peg.1095) or (peg.688).
- NADH + H+ + (2E)-Tetradecenoyl-[acp] → NAD + Myristoyl-ACP in the cytosol. Tetradecanoyl-[acyl-carrier protein]:malonyl-CoA (EC 1.3.1.9), encoded by peg.527.
- Acetyl-CoA + Carboxybiotin-carboxyl-carrier protein ⇌ Malonyl-CoA + Holo-[carboxylase] in the cytosol. Acetyl-CoA:carbon-dioxide ligase (ADP-forming) (EC 6.4.1.2), encoded by peg.1107 and peg.1777.
- (R)-3-Hydroxyoctanoyl-[acyl-carrier protein] ⇌ H2O + (2E)-Octenoyl-[acp] in the cytosol. (3R)-3-Hydroxybutanoyl-[acyl-carrier-protein] hydro-lyase (EC 2.3.1.85), encoded by (peg.1095) or (peg.688).
- NADH + H+ + (2E)-Octenoyl-[acp] → NAD + Octanoyl-ACP in the cytosol. Octanoyl-[acyl-carrier protein]:malonyl-CoA (EC 1.3.1.9), encoded by peg.527.
- D-3-Hydroxydodecanoyl-[acp] ⇌ H2O + (2E)-Dodecenoyl-[acp] in the cytosol. (3R)-3-Hydroxybutanoyl-[acyl-carrier-protein] hydro-lyase (EC 2.3.1.85), encoded by (peg.1095) or (peg.688).
- NADH + H+ + (2E)-Dodecenoyl-[acp] → NAD + Dodecanoyl-ACP in the cytosol. Dodecanoyl-[acyl-carrier protein]:malonyl-CoA (EC 1.3.1.9), encoded by peg.527.